One subsystem of SRR9206155.asm1 (Gibbons-Lab/2021_microbiome_course_data), a genome-scale metabolic model of an organism or community that the file does not name: 8 reactions and 5 genes.
The model file names no subsystems; reactions are grouped by the subsystem or pathway that their identifiers have in BiGG, VMH, KEGG or MetaCyc, so a group may be only a fragment of its pathway.

1. Acetate CoA ligase AMP-forming
   Acetate + ATP -> Acetyl adenylate + Diphosphate  (cytosol)
   Genes: k141_27_84

2. Acetyl adenylate CoA ligase AMP-forming
   Acetyl adenylate + Coenzyme A <-> Acetyl-CoA + AMP  (cytosol)
   Genes: k141_27_84

3. Alpha-D-Glucose 1-epimerase
   D-Glucose <-> Beta-D-Glucose  (cytosol)

4. ATP D-glucose 6-phosphotransferase
   ATP + Beta-D-Glucose -> ADP + Beta D glucose 6 phosphate + H+  (cytosol)
   Genes: k141_36_56

5. Gluconokinase
   ATP + D-Gluconate -> 6-Phospho-D-gluconate + ADP + H+  (cytosol)
   Genes: k141_62_26

6. Aldose 1-epimerase, EC 5.1.3.3
   Alpha D-glucose <-> D-Glucose  (cytosol)
   Genes: k141_68_27

7. Hexokinase (D-glucose:ATP)
   ATP + D-Glucose -> ADP + D-Glucose 6-phosphate + H+  (cytosol)
   Genes: k141_36_56

8. Ribokinase reversible
   ATP + D-Ribose -> ADP + Alpha-D-Ribose 5-phosphate + H+  (cytosol)
   Genes: k141_94_44

Genes: k141_27_84, k141_36_56, k141_62_26, k141_68_27, k141_94_44

Subsystem: Carbohydrate Metabolism